# RNA degradation - Brucella suis bv. 1
KEGG pathway bsf03018
Organism: Brucella suis bv. 1 (Prokaryotes > Bacteria > Alphaproteobacteria > Brucella)
Projected from a reference pathway through KEGG orthologs, so not all of it need apply to this organism.
Class: Genetic Information Processing > Folding, sorting and degradation

[Genes]
  BSS2_I1777: dinucleoside polyphosphate hydrolase [K08311; EC 3.6.1.-]
  BSS2_I0893: ribonuclease Rne/Rng domain-containing protein [K08300; EC 3.1.26.12]
  eno (BSS2_I1101): enolase [K01689; EC 4.2.1.11]
  pnp (BSS2_I2103): pnp [K00962; EC 2.7.7.8]
  BSS2_I1024: DEAD-box ATP dependent DNA helicase [K11927; EC 5.6.2.7]
  BSS2_II0577: VacB/RNase II family exoribonuclease [K12573; EC 3.1.13.1]
  BSS2_I0122: DEAD-box ATP-dependent RNA helicase ydbR [K05592; EC 5.6.2.7]
  rho (BSS2_I1998): transcription termination factor Rho [K03628]
  BSS2_I0799: metallo-beta-lactamase [K12574; EC 3.1.-.-]
  dnaK (BSS2_I2059): dnaK [K04043]
  groEL (BSS2_II0184): chaperonin [K04077; EC 5.6.1.7]
  hfq (BSS2_I1080): RNA-binding protein Hfq [K03666]
  ppk (BSS2_I0730): Polyphosphate kinase [K00937; EC 2.7.4.1]
  BSS2_I0293: UDP-galactose-lipid carrier transferase [K22468; EC 2.7.4.34]
  BSS2_I1506: poly(A) polymerase [K00970; EC 2.7.7.19]
